One subsystem of Path2Models BMID000000140571, a genome-scale metabolic model of Runella slithyformis (strain ATCC 29530 / DSM 19594 / LMG 11500 / NCIMB 11436 / LSU 4): 4 reactions and 3 genes.
The model assigns no subsystems; reactions are grouped by the KEGG pathway of their KEGG reaction, so a group may be only a fragment of its pathway. Arrows are two-way because the pipeline did not curate directions.

1. R08034, EC 1.12.7.2, 1.12.99.6, 1.2.7.1, 1.2.7.4, 1.2.99.2, 2.1.1.245
   2,4-Diamino-6-nitrotoluene <-> 2,4-Diamino-6-hydroxylaminotoluene  (intracellular)
   Genes: Runsl_5655 or Runsl_5656
   KEGG R08034

2. R08042, EC 1.-.-.-
   H2O + 2-hydroxylamino-4,6-dinitrotoluene + 2 NAD(+) <-> 2 H(+) + 2 NADH(2-) + 2,4,6-trinitrotoluene  (intracellular)
   Genes: Runsl_2718
   KEGG R08042

3. R08017, EC 1.-.-.-
   2 H(+) + 2 NADH(2-) + 2,4,6-trinitrotoluene <-> 4-hydroxylamino-2,6-dinitrotoluene + H2O + 2 NAD(+)  (intracellular)
   Genes: Runsl_2718
   KEGG R08017

4. R08014, EC 1.-.-.-, 1.7.1.-
   2 H(+) + 2,4,6-trinitrotoluene + 2 NADPH <-> 4-hydroxylamino-2,6-dinitrotoluene + H2O + 2 NADP(+)  (intracellular)
   Genes: Runsl_2718
   KEGG R08014

Genes: Runsl_5655, Runsl_5656, Runsl_2718

Subsystem: Nitrotoluene degradation